A KEGG organism pathway
Organism: Rickettsia conorii (Prokaryotes > Bacteria > Alphaproteobacteria > Rickettsia)
Projected from a reference pathway through KEGG orthologs, so not all of it need apply to this organism.

## Reaction sequence 1
(1) Acetyl-CoA <=> Acetyl phosphate. Acetyl-CoA + Orthophosphate <=> CoA + Acetyl phosphate (R00230, EC 2.3.1.8). Catalysed by phosphate acetyltransferase: RC0147.
(2) Acetyl phosphate <=> Acetate. ATP + Acetate <=> ADP + Acetyl phosphate (R00315, EC 2.7.2.1). Catalysed by acetate kinase: RC0148, RC0149, RC0150.

## Reaction sequence 2
(1) (S)-Malate <=> Pyruvate + CO2. (S)-Malate + NADP+ <=> Pyruvate + CO2 + NADPH + H+ (R00216, EC 1.1.1.40). Catalysed by malate dehydrogenase (oxaloacetate-decarboxylating)(NADP+): tme (RC0507).
(2) Pyruvate <=> Phosphoenolpyruvate. ATP + Pyruvate + Orthophosphate <=> AMP + Phosphoenolpyruvate + Diphosphate (R00206, EC 2.7.9.1). Catalysed by pyruvate, orthophosphate dikinase: ppdK (RC0783).

## Reaction sequence 3 (genes listed for only part of it)
(1) Acetyl-CoA <=> Pyruvate. Reaction R01196 or R10866. No gene is listed for this step.
(2) Pyruvate <=> Phosphoenolpyruvate. Reaction R00206 (ppdK), as in step 2 of reaction sequence 2.
(3) Phosphoenolpyruvate <=> Oxaloacetate. Reaction R00345. No gene is listed for this step.
(4) Oxaloacetate <=> (S)-Malate. (S)-Malate + NAD+ <=> Oxaloacetate + NADH + H+ (R00342, EC 1.1.1.37). Catalysed by malate dehydrogenase: mdh (RC0520).
(5) (S)-Malate <=> Fumarate. (S)-Malate <=> Fumarate + H2O (R01082, EC 4.2.1.2). Catalysed by fumarate hydratase, class II: fumC (RC1012).
(6) Fumarate <=> Succinate. Quinone + Succinate <=> Hydroquinone + Fumarate (R02164, EC 1.3.5.1). Catalysed by succinate dehydrogenase flavoprotein subunit: sdhA (RC0170); succinate dehydrogenase iron-sulfur subunit: sdhB (RC0069); succinate dehydrogenase cytochrome b subunit: sdhC (RC0168); succinate dehydrogenase membrane anchor subunit: sdhD (RC0169).
(7) Succinate <=> Succinyl-CoA. ATP + Succinate + CoA <=> ADP + Orthophosphate + Succinyl-CoA (R00405, EC 6.2.1.5). Catalysed by succinyl-CoA synthetase alpha subunit: sucD (RC0598); succinyl-CoA synthetase beta subunit: sucC (RC0599).
(8) Succinyl-CoA <=> 2-Oxoglutarate. Reaction R01197. No gene is listed for this step.
(9) 2-Oxoglutarate <=> Isocitrate. Isocitrate + NADP+ <=> 2-Oxoglutarate + CO2 + NADPH + H+ (R00267, EC 1.1.1.42). Catalysed by isocitrate dehydrogenase: icd (RC0353).
(10) Isocitrate <=> cis-Aconitate. Isocitrate <=> cis-Aconitate + H2O (R01900, EC 4.2.1.3). Catalysed by aconitate hydratase: acnA (RC1233).
(11) cis-Aconitate <=> Citrate. Citrate <=> cis-Aconitate + H2O (R01325, EC 4.2.1.3). Catalysed by aconitate hydratase: acnA.
(12) Citrate <=> (3S)-Citryl-CoA. Reaction R01322. No gene is listed for this step.
(13) (3S)-Citryl-CoA <=> Oxaloacetate + Acetyl-CoA. Reaction R00354. No gene is listed for this step.

## Further reactions
Propanoyl-CoA <=> (S)-Methylmalonyl-CoA. ATP + Propanoyl-CoA + HCO3- <=> ADP + Orthophosphate + (S)-Methylmalonyl-CoA (R01859, EC 6.4.1.3). Catalysed by propionyl-CoA carboxylase alpha subunit: pccA (RC0959); propionyl-CoA carboxylase beta subunit: pccB (RC0960).
Acetoacetyl-CoA <=> Acetyl-CoA. 2 Acetyl-CoA <=> CoA + Acetoacetyl-CoA (R00238, EC 2.3.1.9). Catalysed by acetyl-CoA C-acetyltransferase: RC1134, RC1135.
Acetoacetyl-CoA <=> (R)-3-Hydroxybutanoyl-CoA. (R)-3-Hydroxybutanoyl-CoA + NADP+ <=> Acetoacetyl-CoA + NADPH + H+ (R01977, EC 1.1.1.36). Catalysed by acetoacetyl-CoA reductase: phbB (RC0054).
Oxaloacetate + Acetyl-CoA <=> Citrate. Citrate + CoA <=> Acetyl-CoA + H2O + Oxaloacetate (R00351, EC 2.3.3.1). Catalysed by citrate synthase: gltA (RC1308).
Isocitrate <=> Oxalosuccinate. Isocitrate + NADP+ <=> Oxalosuccinate + NADPH + H+ (R01899, EC 1.1.1.42). Catalysed by isocitrate dehydrogenase: icd.
Oxalosuccinate <=> 2-Oxoglutarate. Oxalosuccinate <=> 2-Oxoglutarate + CO2 (R00268, EC 1.1.1.42). Catalysed by isocitrate dehydrogenase: icd.
D-Ribose 5-phosphate <=> D-Ribulose 5-phosphate (R01056, EC 5.3.1.6). Catalysed by ribose 5-phosphate isomerase B: lacA (RC0402).
5-Oxopentanoate <=> Glutarate. 5-Oxopentanoate + NAD+ + H2O <=> Glutarate + NADH + H+ (R02401, EC 1.2.1.20). Catalysed by succinate-semialdehyde dehydrogenase / glutarate-semialdehyde dehydrogenase: gabD (RC0621).
Glycine <=> L-Serine. 5,10-Methylenetetrahydrofolate + Glycine + H2O <=> Tetrahydrofolate + L-Serine (R00945, EC 2.1.2.1). Catalysed by glycine hydroxymethyltransferase: glyA (RC1146).
10-Formyltetrahydrofolate <=> 5,10-Methenyltetrahydrofolate. 5,10-Methenyltetrahydrofolate + H2O <=> 10-Formyltetrahydrofolate + H+ (R01655, EC 3.5.4.9). Catalysed by methylenetetrahydrofolate dehydrogenase (NADP+) / methenyltetrahydrofolate cyclohydrolase: folD (RC0636).
5,10-Methenyltetrahydrofolate <=> 5,10-Methylenetetrahydrofolate. 5,10-Methylenetetrahydrofolate + NADP+ <=> 5,10-Methenyltetrahydrofolate + NADPH (R01220, EC 1.5.1.5). Catalysed by methylenetetrahydrofolate dehydrogenase (NADP+) / methenyltetrahydrofolate cyclohydrolase: folD.
(2R)-3-Sulfolactate <=> 3-Sulfopyruvate. (2R)-3-Sulfolactate + NAD+ <=> 3-Sulfopyruvate + NADH + H+ (R07136, EC 1.1.1.37). Catalysed by malate dehydrogenase: mdh.
L-Aspartate <=> 4-Phospho-L-aspartate. ATP + L-Aspartate <=> ADP + 4-Phospho-L-aspartate (R00480, EC 2.7.2.4). Catalysed by aspartate kinase: lysC (RC1164).
4-Phospho-L-aspartate <=> L-Aspartate 4-semialdehyde. L-Aspartate 4-semialdehyde + Orthophosphate + NADP+ <=> 4-Phospho-L-aspartate + NADPH + H+ (R02291, EC 1.2.1.11). Catalysed by aspartate-semialdehyde dehydrogenase: asd (RC0430).
(Z)-But-2-ene-1,2,3-tricarboxylate <=> (2S,3R)-3-Hydroxybutane-1,2,3-tricarboxylate. (2S,3R)-3-Hydroxybutane-1,2,3-tricarboxylate <=> (Z)-But-2-ene-1,2,3-tricarboxylate + H2O (R04425, EC 4.2.1.99). Catalysed by aconitate hydratase A / 2-methylisocitrate dehydratase: acnA.
Pyruvate <=> Acetyl-CoA. Pyruvate + CoA + NAD+ <=> Acetyl-CoA + CO2 + NADH + H+ (R00209, EC 1.2.1.104). Catalysed by pyruvate dehydrogenase E1 component subunit alpha: pdhA (RC0347); pyruvate dehydrogenase E1 component subunit beta: pdhB (RC0348); dihydrolipoyl dehydrogenase: pdhD (RC0693), pdhD (RC1239); pyruvate dehydrogenase E2 component (dihydrolipoyllysine-residue acetyltransferase): pdhC (RC0764).
Succinate semialdehyde <=> Succinate. Succinate semialdehyde + NAD+ + H2O <=> Succinate + NADH + H+ (R00713, EC 1.2.1.16). Catalysed by succinate-semialdehyde dehydrogenase / glutarate-semialdehyde dehydrogenase: gabD.
Succinate semialdehyde <=> Succinate. Succinate semialdehyde + NADP+ + H2O <=> Succinate + NADPH + H+ (R00714, EC 1.2.1.16, 1.2.1.79). Catalysed by succinate-semialdehyde dehydrogenase / glutarate-semialdehyde dehydrogenase: gabD.
L-Glutamate <=> 2-Oxoglutarate. L-Glutamate + NAD+ + H2O <=> 2-Oxoglutarate + Ammonia + NADH + H+ (R00243, EC 1.4.1.2). Catalysed by glutamate dehydrogenase: RC1174.
2-Oxoglutarate <=> Succinyl-CoA. 2-Oxoglutarate + CoA + NAD+ <=> Succinyl-CoA + CO2 + NADH + H+ (R08549, EC 1.2.1.105). Catalysed by 2-oxoglutarate dehydrogenase E1 component: sucA (RC0227); dihydrolipoyl dehydrogenase: pdhD; 2-oxoglutarate dehydrogenase E2 component (dihydrolipoamide succinyltransferase): sucB (RC0226).
L-Glutamate <=> L-Glutamyl-tRNA(Glu). tRNA(Glu) + L-Glutamate + ATP <=> L-Glutamyl-tRNA(Glu) + Diphosphate + AMP (R05578, EC 6.1.1.17). Catalysed by glutamyl-tRNA synthetase: gltX1 (RC0448), gltX2 (RC0966).
5-Aminolevulinate <=> Porphobilinogen. 2 5-Aminolevulinate <=> Porphobilinogen + 2 H2O (R00036, EC 4.2.1.24). Catalysed by porphobilinogen synthase: hemB (RC0798).
Porphobilinogen <=> Hydroxymethylbilane. 4 Porphobilinogen + H2O <=> Hydroxymethylbilane + 4 Ammonia (R00084, EC 2.5.1.61). Catalysed by hydroxymethylbilane synthase: hemC (RC0706).
L-Serine <=> 5,10-Methylenetetrahydromethanopterin. L-Serine + 5,6,7,8-Tetrahydromethanopterin <=> 5,10-Methylenetetrahydromethanopterin + Glycine + H2O (R09099, EC 2.1.2.1). Catalysed by glycine hydroxymethyltransferase: glyA.
4-Hydroxybenzoate <=> Phenol. 4-Hydroxybenzoate <=> Phenol + CO2 (R01238, EC 4.1.1.61). Catalysed by flavin prenyltransferase: ubiX (RC0801).
L-Aspartate 4-semialdehyde <=> (2S,4S)-4-Hydroxy-2,3,4,5-tetrahydrodipicolinate. L-Aspartate 4-semialdehyde + Pyruvate <=> (2S,4S)-4-Hydroxy-2,3,4,5-tetrahydrodipicolinate + H2O (R10147, EC 4.3.3.7). Catalysed by 4-hydroxy-tetrahydrodipicolinate synthase: dapA (RC0595).
Ammonia <=> L-Glutamine. ATP + L-Glutamate + Ammonia <=> ADP + Orthophosphate + L-Glutamine (R00253, EC 6.3.1.2). Catalysed by glutamine synthetase: RC0671.
3'-Phosphoadenylyl sulfate <=> Adenylyl sulfate. 3'-Phosphoadenylyl sulfate + H2O <=> Adenylyl sulfate + Orthophosphate (R00508, EC 3.1.3.7). Catalysed by 3'(2'), 5'-bisphosphate nucleotidase: cysQ (RC0400).
UDP-glucose <=> UDP-glucuronate. UDP-glucose + H2O + 2 NAD+ <=> UDP-glucuronate + 2 NADH + 2 H+ (R00286, EC 1.1.1.22). Catalysed by UDPglucose 6-dehydrogenase: udg (RC1212).
N-Succinyl-LL-2,6-diaminoheptanedioate <=> LL-2,6-Diaminoheptanedioate. N-Succinyl-LL-2,6-diaminoheptanedioate + H2O <=> Succinate + LL-2,6-Diaminoheptanedioate (R02734, EC 3.5.1.18). Catalysed by succinyl-diaminopimelate desuccinylase: dapE (RC1347).
LL-2,6-Diaminoheptanedioate <=> meso-2,6-Diaminoheptanedioate (R02735, EC 5.1.1.7). Catalysed by diaminopimelate epimerase: dapF (RC0579).
D-Allose 6-phosphate <=> D-Allulose 6-phosphate (R09030, EC 5.3.1.6). Catalysed by ribose 5-phosphate isomerase B: lacA.
2,3,4,5-Tetrahydrodipicolinate <=> (2S,4S)-4-Hydroxy-2,3,4,5-tetrahydrodipicolinate. 2,3,4,5-Tetrahydrodipicolinate + NAD+ + H2O <=> (2S,4S)-4-Hydroxy-2,3,4,5-tetrahydrodipicolinate + NADH + H+ (R04198, EC 1.17.1.8). Catalysed by 4-hydroxy-tetrahydrodipicolinate reductase: dapB (RC0190).
2,3,4,5-Tetrahydrodipicolinate <=> (2S,4S)-4-Hydroxy-2,3,4,5-tetrahydrodipicolinate. 2,3,4,5-Tetrahydrodipicolinate + NADP+ + H2O <=> (2S,4S)-4-Hydroxy-2,3,4,5-tetrahydrodipicolinate + NADPH + H+ (R04199, EC 1.17.1.8). Catalysed by 4-hydroxy-tetrahydrodipicolinate reductase: dapB.
2,3,4,5-Tetrahydrodipicolinate <=> N-Succinyl-2-L-amino-6-oxoheptanedioate. Succinyl-CoA + 2,3,4,5-Tetrahydrodipicolinate + H2O <=> CoA + N-Succinyl-2-L-amino-6-oxoheptanedioate (R04365, EC 2.3.1.117). Catalysed by 2,3,4,5-tetrahydropyridine-2,6-dicarboxylate N-succinyltransferase: dapD (RC0243).

## Other genes on the map
fdxB (RC0261): ferredoxin [K04755]

The pathway described above: Microbial metabolism in diverse environments - Rickettsia conorii
KEGG pathway rco01120
Class: Pathway map

## Modules complete in this genome
Phosphate acetyltransferase-acetate kinase pathway, acetyl-CoA => acetate (M00579)
CAM (Crassulacean acid metabolism), light (M00169)

## Related pathways
Glycolysis / Gluconeogenesis; Citrate cycle (TCA cycle); Fructose and mannose metabolism; Purine metabolism; Glycine, serine and threonine metabolism; Lysine biosynthesis; Lysine degradation; Tyrosine metabolism; Benzoate degradation; Inositol phosphate metabolism; Pyruvate metabolism; Glyoxylate and dicarboxylate metabolism; Methane metabolism; Carbon fixation by Calvin cycle; Other carbon fixation pathways; Nicotinate and nicotinamide metabolism; Nitrogen metabolism
